Wigglesworthia_glossinidia_endosymbiont_of_Glossina_brevipalpis_SEED_model (yw595/SEED): Pentose phosphate pathway
Organism: Wigglesworthia glossinidia endosymbiont of Glossina brevipalpis
4 reactions and 3 genes.

- Glyceraldehyde3-phosphate + Sedoheptulose7-phosphate ⇌ D-fructose-6-phosphate + D-Erythrose4-phosphate in the cytosol. Sedoheptulose-7-phosphate:D-glyceraldehyde-3-phosphate (EC 2.2.1.2), encoded by peg.581.
- D-fructose-6-phosphate + Glyceraldehyde3-phosphate ⇌ D-Xylulose5-phosphate + D-Erythrose4-phosphate in the cytosol. D-Fructose 6-phosphate:D-glyceraldehyde-3-phosphate glycolaldehyde (EC 2.2.1.1), encoded by peg.580.
- D-Ribulose5-phosphate ⇌ D-Xylulose5-phosphate in the cytosol. D-Ribulose-5-phosphate 3-epimerase (EC 5.1.3.1), encoded by peg.578.
- Glyceraldehyde3-phosphate + Sedoheptulose7-phosphate ⇌ ribose-5-phosphate + D-Xylulose5-phosphate in the cytosol. Sedoheptulose-7-phosphate:D-glyceraldehyde-3-phosphate (EC 2.2.1.1), encoded by peg.580.

Genes: peg.580, peg.581, peg.578